GintestinalisAssemblageEP15 (maureencarey/paradigm): Lipids
Organism: an organism or community that the file does not name
13 reactions and 5 genes.
The model file names no subsystems; reactions are grouped by the subsystem or pathway that their identifiers have in BiGG, VMH, KEGG or MetaCyc, so a group may be only a fragment of its pathway.

1. Fatty acid  CoA ligase  Iso C140
   ATP + CoA + Fatty acid (Iso-C14:0) → AMP + Iso C140 CoA + Diphosphate  (cytosol)
   Genes: GLP15_2964-t26_1-p1

2. Fatty acid  CoA ligase  anteiso C150
   ATP + CoA + Fatty acid (Anteiso-C15:0) → AMP + Anteiso C150 CoA + Diphosphate  (cytosol)
   Genes: GLP15_2964-t26_1-p1

3. Fatty acid  CoA ligase  Iso C160
   ATP + CoA + Fatty acid (iso-C16:0) → AMP + Iso C160 CoA + Diphosphate  (cytosol)
   Genes: GLP15_2964-t26_1-p1

4. Fatty acid  CoA ligase  Iso C170
   ATP + CoA + Fatty acid (Iso-C17:0) → AMP + Iso C170 CoA + Diphosphate  (cytosol)
   Genes: GLP15_2964-t26_1-p1

5. Fatty acid  CoA ligase  anteiso C170
   ATP + CoA + Fatty acid (Anteiso-C17:0) → AMP + Anteiso C170 CoA + Diphosphate  (cytosol)
   Genes: GLP15_2964-t26_1-p1

6. Phosphatidate cytidylyltransferase
   0.01 1 2 diacyl sn glycerol 3 phosphate + CTP + H+ → 0.01 CDPdiacylglycerol B subtilis + Diphosphate  (cytosol)
   Genes: GLP15_4824-t26_1-p1

7. CDPdiacylglycerolsn glycerol 3 phosphate 3 phosphatidyltransferase
   0.01 CDPdiacylglycerol B subtilis + Glycerol 3-phosphate → CMP + H+ + 0.01 Phosphatidylglycerophosphate B subtilis  (cytosol)
   Genes: GLP15_1650-t26_1-p1

8. Fatty acid  CoA ligase  anteiso C171
   ATP + CoA + Fatty acid (Anteiso-C17:1) → AMP + Anteiso C171 CoA + Diphosphate  (cytosol)
   Genes: GLP15_2964-t26_1-p1

9. Fatty acid  CoA ligase  Iso C161
   ATP + CoA + Fatty acid (Iso-C16:1) → AMP + Iso C161 CoA + Diphosphate  (cytosol)
   Genes: GLP15_2964-t26_1-p1

10. Fatty acid  CoA ligase  Iso C150
   ATP + CoA + Fatty acid (Iso-C15:0) → AMP + Iso C150 CoA + Diphosphate  (cytosol)
   Genes: GLP15_2964-t26_1-p1

11. Fatty acid  CoA ligase  Iso C171
   ATP + CoA + Fatty acid (Iso-C17:1) → AMP + Iso C171 CoA + Diphosphate  (cytosol)
   Genes: GLP15_2964-t26_1-p1

12. Di trans poly cis Decaprenyl diphosphateisopentenyl diphosphate undecaprenylcistransferase
   7 Isopentenyl diphosphate + Trans trans cis Geranylgeranyl pyrophosphate → Di trans poly cis Undecaprenyl diphosphate + 7 Diphosphate  (cytosol)
   Genes: GLP15_1282-t26_1-p1

13. Phosphatidylserine decarboxylase
   0.01 Phosphatidylserine B subtilis → CO2 + 0.01 Phosphatidylethanolamine B subtilis  (cytosol)
   Genes: GLP15_5211-t26_1-p1

Genes: GLP15_2964-t26_1-p1, GLP15_4824-t26_1-p1, GLP15_1650-t26_1-p1, GLP15_1282-t26_1-p1, GLP15_5211-t26_1-p1